One subsystem of EMBL GEMs Staphylococcus xylosus HKUOPL8, a genome-scale metabolic model of Staphylococcus xylosus HKUOPL8: 62 reactions and 27 genes.
The model file names no subsystems; reactions are grouped by the subsystem or pathway that their identifiers have in BiGG, VMH, KEGG or MetaCyc, so a group may be only a fragment of its pathway.

- 2-dodecanoyl-sn-glycerol 3-phosphate [periplasm] → 2-dodecanoyl-sn-glycerol 3-phosphate [cytosol]. 2-Acyl-sn-glycero-3-phosphatidate (n-C12:0) transporter via facilitated diffusion (periplasm), no gene assigned.
- 2-hexadecanoyl-sn-glycerol 3-phosphate [periplasm] → 2-hexadecanoyl-sn-glycerol 3-phosphate [cytosol]. 2-Acyl-sn-glycero-3-phosphatidate (n-C16:0) transporter via facilitated diffusion (periplasm), no gene assigned.
- 2-Acyl-sn-glycero-3-phosphoethanolamine (n-C12:0) [periplasm] → 2-Acyl-sn-glycero-3-phosphoethanolamine (n-C12:0) [cytosol]. 2-Acyl-sn-glycero-3-phosphoethanolamine (n-C12:0) transporter via facilitated diffusion (periplasm), no gene assigned.
- 2-Acyl-sn-glycero-3-phosphoethanolamine (n-C14:0) [periplasm] → 2-Acyl-sn-glycero-3-phosphoethanolamine (n-C14:0) [cytosol]. 2-Acyl-sn-glycero-3-phosphoethanolamine (n-C14:0) transporter via facilitated diffusion (periplasm), no gene assigned.
- 2-Acyl-sn-glycero-3-phosphoethanolamine (n-C16:0) [periplasm] → 2-Acyl-sn-glycero-3-phosphoethanolamine (n-C16:0) [cytosol]. 2-Acyl-sn-glycero-3-phosphoethanolamine (n-C16:0) transporter via facilitated diffusion (periplasm), no gene assigned.
- 2-Acyl-sn-glycero-3-phosphoethanolamine (n-C16:1) [periplasm] → 2-Acyl-sn-glycero-3-phosphoethanolamine (n-C16:1) [cytosol]. 2-Acyl-sn-glycero-3-phosphoethanolamine (n-C16:1) transporter via facilitated diffusion (periplasm), no gene assigned.
- 2-Acyl-sn-glycero-3-phosphoethanolamine (n-C18:0) [periplasm] → 2-Acyl-sn-glycero-3-phosphoethanolamine (n-C18:0) [cytosol]. 2-Acyl-sn-glycero-3-phosphoethanolamine (n-C18:0) transporter via facilitated diffusion (periplasm), no gene assigned.
- 2-Acyl-sn-glycero-3-phosphoethanolamine (n-C18:1) [periplasm] → 2-Acyl-sn-glycero-3-phosphoethanolamine (n-C18:1) [cytosol]. 2-Acyl-sn-glycero-3-phosphoethanolamine (n-C18:1) transporter via facilitated diffusion (periplasm), no gene assigned.
- 2-Acyl-sn-glycero-3-phosphoglycerol (n-C14:1) [periplasm] → 2-Acyl-sn-glycero-3-phosphoglycerol (n-C14:1) [cytosol]. 2-Acyl-sn-glycero-3-phosphoglycerol (n-C14:1) transporter via facilitated diffusion (periplasm), no gene assigned.
- 2-Acyl-sn-glycero-3-phosphoglycerol (n-C18:1) [periplasm] → 2-Acyl-sn-glycero-3-phosphoglycerol (n-C18:1) [cytosol]. 2-Acyl-sn-glycero-3-phosphoglycerol (n-C18:1) transporter via facilitated diffusion (periplasm), no gene assigned.
- H+ [periplasm] + 2-Dehydro-D-gluconate [periplasm] → H+ [cytosol] + 2-Dehydro-D-gluconate [cytosol]. 2DHGLCNkt tpp, no gene assigned.
- H+ [periplasm] + 3-Oxoadipate [periplasm] ⇌ H+ [cytosol] + 3-Oxoadipate [cytosol]. 3OXOADPt LPAREN pp RPAREN, no gene assigned.
- H+ [periplasm] + 4-Hydroxyphenylacetate [periplasm] → H+ [cytosol] + 4-Hydroxyphenylacetate [cytosol]. 4 hydroxyphenylacetate transport in via proton symport periplasm, encoded by DYA11_RS02795.
- Adenosine [periplasm] + H+ [periplasm] ⇌ Adenosine [cytosol] + H+ [cytosol]. Adenosine transport in via proton symport (periplasm), no gene assigned.
- L-Alanine [periplasm] + H+ [periplasm] → L-Alanine [cytosol] + H+ [cytosol]. L-alanine transport in via proton symport (periplasm), encoded by WP_038679017.1.
- Allantoin [periplasm] + H+ [periplasm] ⇌ Allantoin [cytosol] + H+ [cytosol]. Allantoin transport in via proton symport (periplasm), encoded by WP_029378893.1.
- L-Arabinose [cytosol] + H+ [periplasm] → H+ [cytosol] + L-Arabinose [periplasm]. L-arabinose transport via proton antiport (periplasm), encoded by WP_029377750.1 or DYA11_RS12725.
- L-Aspartate [periplasm] + H+ [periplasm] → L-Aspartate [cytosol] + H+ [cytosol]. L-aspartate transport in via proton symport (periplasm), encoded by WP_029376888.1.
- Beta-Alanine [periplasm] + H+ [periplasm] → Beta-Alanine [cytosol] + H+ [cytosol]. Beta-alanine transport in via proton symport (periplasm), encoded by WP_038679017.1.
- ATP [cytosol] + H2O [cytosol] + Cys-Gly [periplasm] → ADP [cytosol] + Cys-Gly [cytosol] + H+ [cytosol] + Phosphate [cytosol]. L-Cysteinylglycine (Cys-Gly) transport via ABC system (periplasm), no gene assigned.
- Citrate [periplasm] + H+ [periplasm] → Citrate [cytosol] + H+ [cytosol]. CITt kt, encoded by WP_038678178.1.
- Co2+ [cytosol] + H+ [periplasm] + Potassium [periplasm] → H+ [cytosol] + Potassium [cytosol] + Co2+ [periplasm]. Cobalt transport out via proton antiporter (periplasm), no gene assigned.
- L-Carnitine [periplasm] + H+ [periplasm] ⇌ L-Carnitine [cytosol] + H+ [cytosol]. L-carnitine outward transport (H+ antiport), no gene assigned.
- D-Alanine [periplasm] + H+ [periplasm] → D-Alanine [cytosol] + H+ [cytosol]. D-alanine transport in via proton symport (periplasm), encoded by WP_038679017.1.
- H+ [periplasm] + D Arabinose [cytosol] → H+ [cytosol] + D Arabinose [periplasm]. D-arabinose transport via proton antiport (periplasm), encoded by ccpA or WP_029377750.1 or DYA11_RS12725.
- H+ [periplasm] + D-Serine [periplasm] → H+ [cytosol] + D-Serine [cytosol]. D-serine transport in via proton symport (periplasm), encoded by WP_038679017.1.
- Formamide [cytosol] ⇌ Formamide [periplasm]. Formamide transport, no gene assigned.
- ATP [cytosol] + H2O [cytosol] + Glycerophosphoglycerol [periplasm] → ADP [cytosol] + Glycerophosphoglycerol [cytosol] + H+ [cytosol] + Phosphate [cytosol]. Sn-glycerol-3-phosphoglycerol transport via ABC system (periplasm), no gene assigned.
- D-Gluconate [periplasm] + H+ [periplasm] ⇌ D-Gluconate [cytosol] + H+ [cytosol]. D-gluconate transport via proton symport, reversible (periplasm), encoded by WP_038677994.1.
- D-Glucarate [periplasm] + H+ [periplasm] ⇌ D-Glucarate [cytosol] + H+ [cytosol]. D-glucarate transport via proton symport, reversible (periplasm), encoded by DYA11_RS02310.
- D-Glucuronate [periplasm] + H+ [periplasm] ⇌ D-Glucuronate [cytosol] + H+ [cytosol]. D-glucuronate transport via proton symport, reversible (periplasm), encoded by WP_038679225.1.
- L-Glutamate [periplasm] + H+ [periplasm] ⇌ L-Glutamate [cytosol] + H+ [cytosol]. L-glutamate transport via proton symport, reversible (periplasm), encoded by WP_029376888.1.
- Glycolate [periplasm] + H+ [periplasm] ⇌ Glycolate [cytosol] + H+ [cytosol]. Glycolate transport via proton symport, reversible (periplasm), encoded by WP_038679208.1.
- Glycine [periplasm] + H+ [periplasm] → Glycine [cytosol] + H+ [cytosol]. Glycine transport in via proton symport (periplasm), encoded by WP_038679017.1.
- Guanosine [periplasm] + H+ [periplasm] → Guanosine [cytosol] + H+ [cytosol]. Guanosine transport in via proton symport (periplasm), no gene assigned.
- ATP [cytosol] + Reduced glutathione [cytosol] + H2O [cytosol] → ADP [cytosol] + H+ [cytosol] + Phosphate [cytosol] + Reduced glutathione [periplasm]. Glutathione export via ABC system (cytoplasm to periplasm), encoded by WP_038679146.1 or (cydC and DYA11_RS10505).
- H2O [periplasm] ⇌ H2O [cytosol]. H2O transport via diffusion (periplasm), spontaneous (no gene).
- H+ [periplasm] + Isocitrate [periplasm] ⇌ H+ [cytosol] + Isocitrate [cytosol]. ICITt kt, encoded by WP_038678178.1.
- Myo-Inositol [periplasm] + Sodium [periplasm] → Myo-Inositol [cytosol] + Sodium [cytosol]. Na+/myo-inositol symporter (periplasm), encoded by DYA11_RS13045.
- L-alanine-L-glutamate [periplasm] + H+ [periplasm] → L-alanine-L-glutamate [cytosol] + H+ [cytosol]. L-alanyl-L-glutamate transport in via proton symport (periplasm), encoded by DYA11_RS10290 or DYA11_RS10295.
- H+ [periplasm] + S-Methyl-L-methionine [periplasm] → H+ [cytosol] + S-Methyl-L-methionine [cytosol]. S-methylmethionine permease (periplasm), encoded by DYA11_RS11250.
- ATP [cytosol] + H2O [cytosol] + 1,2-didodecanoyl-sn-glycerol 3-phosphate [cytosol] → ADP [cytosol] + H+ [cytosol] + Phosphate [cytosol] + 1,2-didodecanoyl-sn-glycerol 3-phosphate [periplasm]. Phosphatidate transport via ABC system (n-C12:0, periplasm), encoded by DYA11_RS10710 or DYA11_RS04990 or WP_080704768.1.
- ATP [cytosol] + H2O [cytosol] + 1,2-dihexadecanoyl-sn-glycerol 3-phosphate [cytosol] → ADP [cytosol] + H+ [cytosol] + Phosphate [cytosol] + 1,2-dihexadecanoyl-sn-glycerol 3-phosphate [periplasm]. Phosphatidate transport via ABC system (n-C16:0, periplasm), encoded by DYA11_RS10710 or DYA11_RS04990 or WP_080704768.1.
- ATP [cytosol] + H2O [cytosol] + Phosphatidylethanolamine (didodecanoyl, n-C12:0) [cytosol] → ADP [cytosol] + H+ [cytosol] + Phosphate [cytosol] + Phosphatidylethanolamine (didodecanoyl, n-C12:0) [periplasm]. Phosphatidylethanolamine transport via ABC system (n-C12:0, periplasm), encoded by DYA11_RS10710 or DYA11_RS04990 or WP_080704768.1.
- ATP [cytosol] + H2O [cytosol] + Phosphatidylethanolamine (ditetradecanoyl, n-C14:0) [cytosol] → ADP [cytosol] + H+ [cytosol] + Phosphate [cytosol] + Phosphatidylethanolamine (ditetradecanoyl, n-C14:0) [periplasm]. Phosphatidylethanolamine transport via ABC system (n-C14:0, periplasm), encoded by DYA11_RS10710 or DYA11_RS04990 or WP_080704768.1.
- ATP [cytosol] + H2O [cytosol] + Phosphatidylethanolamine (dihexadecanoyl, n-C16:0) [cytosol] → ADP [cytosol] + H+ [cytosol] + Phosphate [cytosol] + Phosphatidylethanolamine (dihexadecanoyl, n-C16:0) [periplasm]. Phosphatidylethanolamine transport via ABC system (n-C16:0, periplasm), encoded by DYA11_RS10710 or DYA11_RS04990 or WP_080704768.1.
- ATP [cytosol] + H2O [cytosol] + Phosphatidylethanolamine (dihexadec-9enoyl, n-C16:1) [cytosol] → ADP [cytosol] + H+ [cytosol] + Phosphate [cytosol] + Phosphatidylethanolamine (dihexadec-9enoyl, n-C16:1) [periplasm]. Phosphatidylethanolamine transport via ABC system (n-C16:1, periplasm), encoded by DYA11_RS10710 or DYA11_RS04990 or WP_080704768.1.
- ATP [cytosol] + H2O [cytosol] + Phosphatidylethanolamine (dioctadecanoyl, n-C18:0) [cytosol] → ADP [cytosol] + H+ [cytosol] + Phosphate [cytosol] + Phosphatidylethanolamine (dioctadecanoyl, n-C18:0) [periplasm]. Phosphatidylethanolamine transport via ABC system (n-C18:0, periplasm), encoded by DYA11_RS10710 or DYA11_RS04990 or WP_080704768.1.
- ATP [cytosol] + H2O [cytosol] + Phosphatidylethanolamine (dioctadec-11-enoyl, n-C18:1) [cytosol] → ADP [cytosol] + H+ [cytosol] + Phosphate [cytosol] + Phosphatidylethanolamine (dioctadec-11-enoyl, n-C18:1) [periplasm]. Phosphatidylethanolamine transport via ABC system (n-C18:1, periplasm), encoded by DYA11_RS10710 or DYA11_RS04990 or WP_080704768.1.
- ATP [cytosol] + H2O [cytosol] + Phosphatidylglycerol (ditetradec-7-enoyl, n-C14:1) [cytosol] → ADP [cytosol] + H+ [cytosol] + Phosphate [cytosol] + Phosphatidylglycerol (ditetradec-7-enoyl, n-C14:1) [periplasm]. Phosphatidylglycerol transport via ABC system (n-C14:1, periplasm), encoded by DYA11_RS10710 or DYA11_RS04990 or WP_080704768.1.
- ATP [cytosol] + H2O [cytosol] + Phosphatidylglycerophosphate (dioctadec-11-enoyl, n-C18:1) [cytosol] → ADP [cytosol] + H+ [cytosol] + Phosphate [cytosol] + Phosphatidylglycerophosphate (dioctadec-11-enoyl, n-C18:1) [periplasm]. Phosphatidylglycerophosphate transport via ABC system (n-C18:1, periplasm), encoded by DYA11_RS10710 or DYA11_RS04990 or WP_080704768.1.
- H+ [periplasm] + L-Proline [periplasm] ⇌ H+ [cytosol] + L-Proline [cytosol]. L-proline reversible transport via proton symport (periplasm), no gene assigned.
- Sodium [periplasm] + L-Proline [periplasm] → Sodium [cytosol] + L-Proline [cytosol]. Na+/Proline-L symporter (periplasm), encoded by DYA11_RS02200.
- ATP [cytosol] + H2O [cytosol] + Salmochelin-S4 [cytosol] → ADP [cytosol] + H+ [cytosol] + Phosphate [cytosol] + Salmochelin-S4 [periplasm]. Salmochelin S4 transport via ABC system periplasm, no gene assigned.
- H+ [periplasm] + D-Xylose [periplasm] → H+ [cytosol] + D-Xylose [cytosol]. D-xylose transport in via proton symport (periplasm), encoded by xylE.
- Zinc [cytosol] + H+ [periplasm] + Potassium [periplasm] → H+ [cytosol] + Potassium [cytosol] + Zinc [periplasm]. Zinc transport out via antiport (periplasm), no gene assigned.
- Lactose [cytosol] + H+ [periplasm] → H+ [cytosol] + Lactose [periplasm]. Lactose transport via proton aniport (periplasm), encoded by WP_029377750.1 or DYA11_RS10575 or DYA11_RS12725.
- H+ [periplasm] + Lactose [periplasm] ⇌ H+ [cytosol] + Lactose [cytosol]. Lactose transport via proton symport (periplasm), no gene assigned.
- H+ [periplasm] + Melibiose [periplasm] → H+ [cytosol] + Melibiose [cytosol]. Melibiose transport in via symport (periplasm), encoded by melB.
- Melibiose [cytosol] + H+ [periplasm] → H+ [cytosol] + Melibiose [periplasm]. Melibiose transport in via antiport (periplasm), encoded by WP_029377750.1 or DYA11_RS12725.
- ATP [cytosol] + H2O [cytosol] + L-Threonine [periplasm] → ADP [cytosol] + H+ [cytosol] + Phosphate [cytosol] + L-Threonine [cytosol]. L-threonine transport via ABC system (periplasm), no gene assigned.
- L-Threonine [cytosol] + H+ [periplasm] → H+ [cytosol] + L-Threonine [periplasm]. L-threonine efflux transport via proton antiport (periplasm), encoded by WP_038679558.1.

Subsystem: Transport, Inner Membrane